iUTI89_1310 (pascalaldo/bigg_models_data): Alternate Carbon Metabolism
Organism: an organism or community that the file does not name
172 reactions and 151 genes.
The model file names no subsystems; reactions are grouped by the subsystem or pathway that their identifiers have in BiGG, VMH, KEGG or MetaCyc, so a group may be only a fragment of its pathway.

1. arabinose-5-phosphate isomerase (A5PISO), EC 5.3.1.13
   D-Ribulose 5-phosphate <-> D-Arabinose 5-phosphate  (cytosol)
   Genes: UTI89_C3633 or UTI89_C3070

2. alpha-amylase (AAMYL)
   1,4-alpha-D-glucan -> Maltohexaose  (cytosol)
   Genes: UTI89_C2128

3. Amylomaltase (maltohexaose) (AMALT4), EC 2.4.1.25
   Maltose + Maltohexaose -> D-Glucose + Maltoheptaose  (cytosol)
   Genes: UTI89_C3917

4. D-glucose O-acetyltransferase (GLCATr), EC 2.3.1.79
   Acetyl-CoA + D-Glucose <-> 6-Acetyl-D-glucose + CoA  (cytosol)
   Genes: UTI89_C0486

5. xylose isomerase (XYLI2), EC 5.3.1.5
   D-Glucose <-> D-Fructose  (cytosol)
   Genes: UTI89_C4106

6. hexokinase (D-fructose:ATP) (HEX7), EC 2.7.1.1, 2.7.1.4
   ATP + D-Fructose -> ADP + D-Fructose 6-phosphate + H+  (cytosol)
   Genes: UTI89_C0415

7. Allulose 6-phosphate epimerase (ALLULPE), EC 5.1.3, 5.1.3.-
   Allulose 6-phosphate <-> D-Fructose 6-phosphate  (cytosol)
   Genes: UTI89_C4681

8. D-fructose 6-phosphate phosphatase (F6PP)
   D-Fructose 6-phosphate + H2O -> D-Fructose + Phosphate  (cytosol)
   Genes: UTI89_C0825

9. mannitol-1-phosphate 5-dehydrogenase (M1PD), EC 1.1.1.17
   D-Mannitol 1-phosphate + NAD+ <-> D-Fructose 6-phosphate + H+ + NADH  (cytosol)
   Genes: UTI89_C4138

10. mannose-6-phosphate isomerase (MAN6PI), EC 5.3.1.8
   D-Mannose 6-phosphate <-> D-Fructose 6-phosphate  (cytosol)
   Genes: UTI89_C1801

11. sorbitol-6-phosphate dehydrogenase (SBTPD), EC 1.1.1.140
   NAD+ + D-Sorbitol 6-phosphate <-> D-Fructose 6-phosphate + H+ + NADH  (cytosol)
   Genes: UTI89_C3067

12. Maltodextrin glucosidase (maltoheptaose) (MLTG5), EC 3.2.1.20
   H2O + Maltoheptaose -> D-Glucose + Maltohexaose  (cytosol)
   Genes: UTI89_C0425

13. Maltodextrin glucosidase (maltohexaose) (MLTG4), EC 3.2.1.20
   H2O + Maltohexaose -> D-Glucose + Maltopentaose  (cytosol)
   Genes: UTI89_C0425

14. Amylomaltase (maltopentaose) (AMALT3), EC 2.4.1.25
   Maltose + Maltopentaose -> D-Glucose + Maltohexaose  (cytosol)
   Genes: UTI89_C3917

15. Maltodextrin phosphorylase (maltohexaose) (MLTP2), EC 2.4.1.1
   Maltohexaose + Phosphate <-> D-Glucose 1-phosphate + Maltopentaose  (cytosol)
   Genes: UTI89_C3918

16. Maltodextrin phosphorylase (maltopentaose) (MLTP1), EC 2.4.1.1
   Maltopentaose + Phosphate <-> D-Glucose 1-phosphate + Maltotetraose  (cytosol)
   Genes: UTI89_C3918

17. Maltodextrin phosphorylase (maltoheptaose) (MLTP3), EC 2.4.1.1
   Maltoheptaose + Phosphate <-> D-Glucose 1-phosphate + Maltohexaose  (cytosol)
   Genes: UTI89_C3918

18. phosphoglucomutase (PGMT), EC 5.4.2.2, 5.4.2.5, 5.4.2.8
   D-Glucose 1-phosphate <-> D-Glucose 6-phosphate  (cytosol)
   Genes: UTI89_C3052 or UTI89_C0693

19. alpha,alpha-trehalose-phosphate synthase (UDP-forming) (TRE6PS), EC 2.4.1.15
   D-Glucose 6-phosphate + UDPglucose -> H+ + alpha,alpha'-Trehalose 6-phosphate + UDP  (cytosol)
   Genes: UTI89_C2097

20. trehalose-6-phosphate hydrolase (TRE6PH), EC 3.2.1.122, 3.2.1.93
   H2O + alpha,alpha'-Trehalose 6-phosphate -> D-Glucose 6-phosphate + D-Glucose  (cytosol)
   Genes: UTI89_C4843

21. trehalose-phosphatase (TRE6PP), EC 3.1.3.12
   H2O + alpha,alpha'-Trehalose 6-phosphate -> Phosphate + Trehalose  (cytosol)
   Genes: UTI89_C2098

22. alpha,alpha-trehalase (TREH), EC 3.2.1.28
   H2O + Trehalose -> 2 D-Glucose  (cytosol)
   Genes: UTI89_C4051

23. UDPglucose--hexose-1-phosphate uridylyltransferase (UGLT), EC 2.7.7.12
   alpha-D-Galactose 1-phosphate + UDPglucose <-> D-Glucose 1-phosphate + UDPgalactose  (cytosol)
   Genes: UTI89_C0755

24. UDPglucose 4-epimerase (UDPG4E), EC 5.1.3.2
   UDPglucose <-> UDPgalactose  (cytosol)
   Genes: UTI89_C0756

25. Amylomaltase (maltotetraose) (AMALT2), EC 2.4.1.25
   Maltose + Maltotetraose -> D-Glucose + Maltopentaose  (cytosol)
   Genes: UTI89_C3917

26. Maltodextrin glucosidase (maltopentaose) (MLTG3), EC 3.2.1.20, 3.2.1.74
   H2O + Maltopentaose -> D-Glucose + Maltotetraose  (cytosol)
   Genes: UTI89_C0425

27. Maltodextrin glucosidase (maltotetraose) (MLTG2)
   H2O + Maltotetraose -> D-Glucose + Maltotriose  (cytosol)
   Genes: UTI89_C0425

28. Amylomaltase (maltotriose) (AMALT1), EC 2.4.1.25
   Maltose + Maltotriose -> D-Glucose + Maltotetraose  (cytosol)
   Genes: UTI89_C3917

29. Maltodextrin glucosidase (maltotriose) (MLTG1), EC 3.2.1.20
   H2O + Maltotriose -> D-Glucose + Maltose  (cytosol)
   Genes: UTI89_C0425

30. maltose O-acetyltransferase (MALTATr), EC 2.3.1.79
   Acetyl-CoA + Maltose <-> Acetyl-maltose + CoA  (cytosol)
   Genes: UTI89_C0486

31. alpha-amylase (periplasm) (AAMYLpp)
   1,4-alpha-D-glucan -> Maltohexaose  (periplasm)
   Genes: UTI89_C4113

32. Arbutin 6-phosphate glucohydrolase (AB6PGH), EC 3.2.1.86
   Arbutin 6-phosphate + H2O -> D-Glucose 6-phosphate + Hydroquinone  (cytosol)
   Genes: UTI89_C3287

33. acetyl-CoA:acetoacetyl-CoA transferase (ACACCT), EC 2.8.3.8, 2.8.3.9
   Acetoacetate + Acetyl-CoA -> Acetoacetyl-CoA + Acetate  (cytosol)
   Genes: UTI89_C2503 and UTI89_C2504

34. N-acetylmuramate 6-phosphate hydrolase (ACM6PH), EC 4.2.1.126
   N-acetylmuramate 6-phosphate + H2O -> N-Acetyl-D-glucosamine 6-phosphate + D-Lactate  (cytosol)
   Genes: UTI89_C2760

35. N-acetylglucosamine-6-phosphate deacetylase (AGDC), EC 3.5.1.25
   N-Acetyl-D-glucosamine 6-phosphate + H2O -> Acetate + D-Glucosamine 6-phosphate  (cytosol)
   Genes: UTI89_C0671

36. glucosamine-6-phosphate deaminase (G6PDA), EC 3.5.99.6
   D-Glucosamine 6-phosphate + H2O -> D-Fructose 6-phosphate + Ammonium  (cytosol)
   Genes: UTI89_C0672

37. N-acetylmannosamine 6-phosphate epimerase (AMANAPEr), EC 5.1.3.9
   N-Acetyl-D-mannosamine 6-phosphate <-> N-Acetyl-D-glucosamine 6-phosphate  (cytosol)
   Genes: UTI89_C3653

38. N-Acetylneuraminate lyase (ACNML), EC 4.1.3.3
   N-Acetylneuraminate -> N-Acetyl-D-mannosamine + Pyruvate  (cytosol)
   Genes: UTI89_C3655

39. N-acetyl-D-mannosamine kinase (AMANK), EC 2.7.1.60
   N-Acetyl-D-mannosamine + ATP -> N-Acetyl-D-mannosamine 6-phosphate + ADP + H+  (cytosol)
   Genes: UTI89_C3652

40. 2-dehydro-3-deoxy-6-phosphogalactonate aldolase (DDPGALA), EC 4.1.2.21, 4.1.2.55
   2-Dehydro-3-deoxy-D-galactonate 6-phosphate <-> Glyceraldehyde 3-phosphate + Pyruvate  (cytosol)
   Genes: UTI89_C4244

41. Tagatose-bisphosphate aldolase (TGBPA), EC 4.1.2.40
   D-Tagatose 1,6-biphosphate <-> Dihydroxyacetone phosphate + Glyceraldehyde 3-phosphate  (cytosol)
   Genes: (UTI89_C3561 and UTI89_C3568) or (UTI89_C2368 and UTI89_C2369)

42. L-fuculose 1-phosphate aldolase (FCLPA), EC 4.1.2.17
   L-Fuculose 1-phosphate <-> Dihydroxyacetone phosphate + L-Lactaldehyde  (cytosol)
   Genes: UTI89_C3104 or UTI89_C3171

43. glycerol-3-phosphate dehydrogenase (NADP) (G3PD2), EC 1.1.1.94
   Glycerol 3-phosphate + NADP+ <-> Dihydroxyacetone phosphate + H+ + NADPH  (cytosol)
   Genes: UTI89_C4149

44. Rhamnulose-1-phosphate aldolase (RMPA), EC 4.1.2.19
   L-Rhamnulose 1-phosphate <-> Dihydroxyacetone phosphate + L-Lactaldehyde  (cytosol)
   Genes: UTI89_C4485

45. lactaldehyde dehydrogenase (LCADi), EC 1.2.1.22
   H2O + L-Lactaldehyde + NAD+ -> 2 H+ + L-Lactate + NADH  (cytosol)
   Genes: UTI89_C1637

46. lacaldehyde reductase (S-propane-1,2-diol forming) (LCARS), EC 1.1.1.77
   H+ + L-Lactaldehyde + NADH <-> (S)-Propane-1,2-diol + NAD+  (cytosol)
   Genes: UTI89_C3170

47. methylisocitrate lyase (MCITL2), EC 4.1.3.30
   methylisocitrate <-> Pyruvate + Succinate  (cytosol)
   Genes: UTI89_C0363

48. Propanoyl-CoA: succinate CoA-transferase (PPCSCT), EC 2.8.3.1
   Propanoyl-CoA + Succinate -> Propionate (n-C3:0) + Succinyl-CoA  (cytosol)
   Genes: UTI89_C3303

49. acetate-CoA ligase (ADP-forming) (ACCOAL), EC 6.2.1.13
   ATP + CoA + Propionate (n-C3:0) -> ADP + Phosphate + Propanoyl-CoA  (cytosol)
   Genes: UTI89_C4659

50. 2-methylcitrate synthase (MCITS), EC 2.3.3.5
   H2O + Oxaloacetate + Propanoyl-CoA -> 2-Methylcitrate + CoA + H+  (cytosol)
   Genes: UTI89_C0364

51. 2-methylcitrate dehydratase (MCITD), EC 4.2.1.79
   2-Methylcitrate -> cis-2-Methylaconitate + H2O  (cytosol)
   Genes: UTI89_C0365

52. 2-methylisocitrate dehydratase (MICITDr), EC 4.2.1.99
   cis-2-Methylaconitate + H2O <-> methylisocitrate  (cytosol)
   Genes: UTI89_C0131

53. Phosphate acetyltransferase (PTA2), EC 2.3.1.222, 2.3.1.8
   Phosphate + Propanoyl-CoA -> CoA + Propanoyl phosphate  (cytosol)
   Genes: UTI89_C2581

54. Propionate kinase (PPAKr), EC 2.7.2.15
   ADP + Propanoyl phosphate <-> ATP + Propionate (n-C3:0)  (cytosol)
   Genes: UTI89_C3550

55. Methylmalonyl-CoA mutase (MMM)
   Succinyl-CoA -> (S)-Methylmalonyl-CoA  (cytosol)
   Genes: UTI89_C3303

56. Methylmalonyl CoA mutase (MMM2), EC 5.4.99.2
   Succinyl-CoA -> R Methylmalonyl CoA  (cytosol)
   Genes: UTI89_C3303

57. adenosine hydrolase (ADNUC), EC 3.2.2.1, 3.2.2.7, 3.2.2.8
   Adenosine + H2O -> Adenine + D-Ribose  (cytosol)
   Genes: UTI89_C0032

58. ribokinase (RBK), EC 2.7.1.15
   ATP + D-Ribose -> ADP + H+ + alpha-D-Ribose 5-phosphate  (cytosol)
   Genes: UTI89_C4307

59. phosphopentomutase (PPM), EC 5.4.2, 5.4.2.2, 5.4.2.7
   alpha-D-Ribose 1-phosphate <-> alpha-D-Ribose 5-phosphate  (cytosol)
   Genes: UTI89_C3878 or UTI89_C5154

60. ribose 5-phosphate phosphatase (R5PP)
   H2O + alpha-D-Ribose 5-phosphate -> Phosphate + D-Ribose  (cytosol)
   Genes: UTI89_C0825

61. alcohol dehydrogenase (glycerol) (ALCD19), EC 1.1.1.21, 1.1.1.72
   D-Glyceraldehyde + H+ + NADH <-> Glycerol + NAD+  (cytosol)
   Genes: UTI89_C0376

62. Glycerol dehydrogenase (GLYCDx), EC 1.1.1.6
   Glycerol + NAD+ -> Dihydroxyacetone + H+ + NADH  (cytosol)
   Genes: UTI89_C4536

63. Dihydroxyacetone phosphotransferase (DHAPT), EC 2.7.1.121
   Dihydroxyacetone + Phosphoenolpyruvate -> Dihydroxyacetone phosphate + Pyruvate  (cytosol)
   Genes: UTI89_C1393 and UTI89_C1392 and UTI89_C1391 and UTI89_C2749 and UTI89_C2750

64. glycerol kinase (GLYK), EC 2.7.1.30
   ATP + Glycerol -> ADP + Glycerol 3-phosphate + H+  (cytosol)
   Genes: UTI89_C4510

65. glycerol-3-phosphatase (G3PT), EC 3.1.3.2, 3.1.3.21
   Glycerol 3-phosphate + H2O -> Glycerol + Phosphate  (cytosol)
   Genes: UTI89_C0825

66. aldehyde dehydrogenase (propanal, NADP) (ALDD3y)
   H2O + NADP+ + Propanal -> 2 H+ + NADPH + Propionate (n-C3:0)  (cytosol)
   Genes: UTI89_C4129

67. aldehyde dehydrogenase (butanal, NAD) (ALDD4)
   Butanal + H2O + NAD+ -> Butyrate (n-C4:0) + 2 H+ + NADH  (cytosol)

68. Acetyl-CoA:butyrate-CoA transferase (BUTCT), EC 2.8.3.8
   Acetyl-CoA + Butyrate (n-C4:0) -> Acetate + Butanoyl-CoA  (cytosol)
   Genes: UTI89_C2503 and UTI89_C2504

69. Allose kinase (ALLK), EC 2.7.1.55
   D-Allose + ATP -> ADP + D-Allose 6-phosphate + H+  (cytosol)
   Genes: UTI89_C4680

70. Allose 6-phosphate isomerase (ALLPI), EC 5.3.1.6
   D-Allose 6-phosphate <-> Allulose 6-phosphate  (cytosol)
   Genes: UTI89_C4685

71. allantoate amidohydrolase (ALLTAMH), EC 3.5.3.9
   Allantoate + 2 H2O + 2 H+ -> CO2 + 2 Ammonium + (-)-Ureidoglycolate  (cytosol)
   Genes: UTI89_C0544

72. ureidoglycolate dehydrogenase (URDGLYCD), EC 1.1.1.154, 1.1.1.350
   NAD+ + (-)-Ureidoglycolate -> H+ + NADH + Oxalureate  (cytosol)
   Genes: UTI89_C0545

73. altronate hydrolase (ALTRH), EC 4.2.1.7
   D-Altronate -> 2-Dehydro-3-deoxy-D-gluconate + H2O  (cytosol)
   Genes: UTI89_C3529

74. 2-dehydro-3-deoxygluconokinase (DDGLK), EC 2.7.1.178, 2.7.1.45
   2-Dehydro-3-deoxy-D-gluconate + ATP -> 2-Dehydro-3-deoxy-D-gluconate 6-phosphate + ADP + H+  (cytosol)
   Genes: UTI89_C4058

75. L-arabinose isomerase (ARAI), EC 5.3.1.4, 5.3.1.5
   L-Arabinose <-> L-Ribulose  (cytosol)
   Genes: UTI89_C0067

76. L-ribulokinase (L-ribulose) (RBK_L1), EC 2.7.1.16
   ATP + L-Ribulose -> ADP + H+ + L-Ribulose 5-phosphate  (cytosol)
   Genes: UTI89_C0068

77. L-ribulose-phosphate 4-epimerase (RBP4E), EC 5.1.3.4
   L-Ribulose 5-phosphate <-> D-Xylulose 5-phosphate  (cytosol)
   Genes: UTI89_C4798 or UTI89_C4127 or UTI89_C0066

78. L-ascorbate 6-phosphate lactonase (ASCBPL), EC 3.1.1, 3.1.1.-
   L-ascorbate-6-phosphate + H2O -> 3-keto-L-gulonate-6-phosphate + H+  (cytosol)
   Genes: UTI89_C4792

79. 3-keto-L-gulonate 6-phosphate decarboxylase (KG6PDC), EC 4.1.1.85
   3-keto-L-gulonate-6-phosphate + H+ -> CO2 + L-Xylulose 5-phosphate  (cytosol)
   Genes: UTI89_C4796 or UTI89_C4125

80. L-xylulose 5-phosphate 3-epimerase (X5PL3E), EC 5.-.-.-, 5.1.3.22
   L-Xylulose 5-phosphate -> L-Ribulose 5-phosphate  (cytosol)
   Genes: UTI89_C4797

81. Cytidine hydrolase (CYTDH), EC 3.2.2.3, 3.2.2.8
   Cytidine + H2O -> Cytosine + D-Ribose  (cytosol)
   Genes: UTI89_C2436 or UTI89_C0647 or UTI89_C0032

82. 2,3-diaminopropionate amonnia lyase (DAPAL), EC 4.3.1.15
   2,3-diaminopropionate + H2O -> 2 Ammonium + Pyruvate  (cytosol)
   Genes: UTI89_C3256

83. diacetylchitobiose-6-phosphate hydrolase (DC6PH)
   diacetylchitobiose-6-phosphate + H2O -> N-Acetyl-D-glucosamine 6-phosphate + N-Acetyl-D-glucosamine  (cytosol)
   Genes: UTI89_C1927

84. dihydropteridine reductase (DHPTDNR), EC 1.5.1.34
   6,7-Dihydropteridine + 3 H+ + NADPH -> NADP+ + 5,6,7,8-tetrahydropteridine  (cytosol)
   Genes: UTI89_C0578 Closed in the default model.

85. dihydropteridine reductase (NADH) (DHPTDNRN), EC 1.5.1.34
   6,7-Dihydropteridine + 3 H+ + NADH -> NAD+ + 5,6,7,8-tetrahydropteridine  (cytosol)
   Genes: UTI89_C0578 Closed in the default model.

86. 2,5-diketo-D-gluconate reductase (DKGLCNR1)
   2,5-diketo-D-gluconate + H+ + NADPH -> 2-Dehydro-L-gulonate + NADP+  (cytosol)
   Genes: UTI89_C0226 or UTI89_C3432

87. 2-Dehydro-L-gulonate reductase to gluconate (NADH) (2DGULRGx)
   2-Dehydro-L-gulonate + H+ + NADH -> D-Gluconate + NAD+  (cytosol)
   Genes: UTI89_C4093

88. 5-dehydro-D-gluconate reductase (5DGLCNR), EC 1.1.1, 1.1.1.69
   5-Dehydro-D-gluconate + H+ + NADPH <-> D-Gluconate + NADP+  (cytosol)
   Genes: UTI89_C4873

89. gluconokinase (GNK), EC 2.7.1.12
   ATP + D-Gluconate -> 6-Phospho-D-gluconate + ADP + H+  (cytosol)
   Genes: UTI89_C4875 or UTI89_C3945

90. 2-Dehydro-L-gulonate reductase to gluconate (NADPH) (2DGULRGy)
   2-Dehydro-L-gulonate + H+ + NADPH -> D-Gluconate + NADP+  (cytosol)
   Genes: UTI89_C4093

91. 2-dehydro-L-gulonate reductase (NADH) (2DGULRx)
   2-Dehydro-L-gulonate + H+ + NADH -> L-Idonate + NAD+  (cytosol)
   Genes: UTI89_C4093

92. L-idonate 5-dehydrogenase (IDOND), EC 1.1.1.264, 1.1.1.366
   5-Dehydro-D-gluconate + H+ + NADH <-> L-Idonate + NAD+  (cytosol)
   Genes: UTI89_C4874

93. 2-dehydro-L-gulonate reductase (NADPH) (2DGULRy)
   2-Dehydro-L-gulonate + H+ + NADPH -> L-Idonate + NADP+  (cytosol)
   Genes: UTI89_C4093

94. 2,5-diketo-D-gluconate reductase (NADH) (DKGLCNR2x)
   2,5-diketo-D-gluconate + H+ + NADH -> 5-Dehydro-D-gluconate + NAD+  (cytosol)
   Genes: UTI89_C4093

95. L-indonate 5-dehydrogenase (NADP) (IDOND2), EC 1.1.1.264
   5-Dehydro-D-gluconate + H+ + NADPH -> L-Idonate + NADP+  (cytosol)
   Genes: UTI89_C4874

96. 2,5-diketo-D-gluconate reductase (NADPH) (DKGLCNR2y), EC 1.1.1, 1.1.1.215
   2,5-diketo-D-gluconate + H+ + NADPH -> 5-Dehydro-D-gluconate + NADP+  (cytosol)
   Genes: UTI89_C4093

97. 2,3 dioxo-L-gulonate reductase (DOGULNR), EC 1.1.1.130
   2,3-Dioxo-L-gulonate + H+ + NADH -> 3-Dehydro-L-gulonate + NAD+  (cytosol)
   Genes: UTI89_C4117

98. 3-keto-L-gulonate kinase (3KGK), EC 2.7.1.53
   3-Dehydro-L-gulonate + ATP -> 3-keto-L-gulonate-6-phosphate + ADP + H+  (cytosol)
   Genes: UTI89_C4124

99. D(-)-tartrate dehydratase (DTARTD), EC 4.2.1.81
   D-tartrate -> H2O + Oxaloacetate  (cytosol)
   Genes: UTI89_C1800

100. L-fucose isomerase (FCI), EC 5.3.1.3
   L-Fucose <-> L-fuculose  (cytosol)
   Genes: UTI89_C3174

101. L-fuculokinase (FCLK), EC 2.7.1.51
   ATP + L-fuculose -> ADP + L-Fuculose 1-phosphate + H+  (cytosol)
   Genes: UTI89_C3175

102. fructose-1-phosphate kinase (FRUK), EC 2.7.1.56
   ATP + D-Fructose 1-phosphate -> ADP + D-Fructose 1,6-bisphosphate + H+  (cytosol)
   Genes: UTI89_C2443

103. glycerol-2-phosphate phosphatase (G2PP), EC 3.1.3.19
   Glycerol 2-phosphate + H2O -> Glycerol + Phosphate  (cytosol)
   Genes: UTI89_C2855

104. glycerol 2-phosphate phosphatase (periplasmic) (G2PPpp), EC 3.1.3.19
   Glycerol 2-phosphate + H2O -> Glycerol + Phosphate  (periplasm)
   Genes: UTI89_C4641

105. galactarate dehydratase (GALCTD), EC 4.2.1.42
   D-Galactarate -> 5-Dehydro-4-deoxy-D-glucarate + H2O  (cytosol)
   Genes: UTI89_C3559

106. 5-dehydro-4-deoxyglucarate aldolase (GLCRAL), EC 4.1.2.20
   5-Dehydro-4-deoxy-D-glucarate -> 2-Hydroxy-3-oxopropanoate + Pyruvate  (cytosol)
   Genes: UTI89_C3557

107. hydroxypyruvate isomerase (HPYRI), EC 5.3.1.22
   Hydroxypyruvate <-> 2-Hydroxy-3-oxopropanoate  (cytosol)
   Genes: UTI89_C0537

108. tartronate semialdehyde reductase (TRSARr), EC 1.1.1, 1.1.1.60
   2-Hydroxy-3-oxopropanoate + H+ + NADH <-> (R)-Glycerate + NAD+  (cytosol)
   Genes: UTI89_C0538 or UTI89_C3556

109. L-galactonate oxidoreductase (GALCTLO), EC 1.1.1.
   L-Galactonate + NAD+ -> H+ + NADH + D-Tagaturonate  (cytosol)
   Genes: UTI89_C5064

110. glucuronate isomerase (D-galacturonate) (GUI2), EC 5.3.1.12
   D-Galacturonate <-> D-Tagaturonate  (cytosol)
   Genes: UTI89_C3530

111. tagaturonate reductase (TAGURr), EC 1.1.1.58
   D-Altronate + NAD+ <-> H+ + NADH + D-Tagaturonate  (cytosol)
   Genes: UTI89_C1740

112. galactonate dehydratase (GALCTND), EC 4.2.1.140, 4.2.1.6
   D-Galactonate -> 2-Dehydro-3-deoxy-D-galactonate + H2O  (cytosol)
   Genes: UTI89_C4243

113. 2-dehydro-3-deoxygalactonokinase (DDGALK), EC 2.7.1.178, 2.7.1.58
   2-Dehydro-3-deoxy-D-galactonate + ATP -> 2-Dehydro-3-deoxy-D-galactonate 6-phosphate + ADP + H+  (cytosol)
   Genes: UTI89_C4245

114. aldose-1-epimerase (GALM2pp), EC 5.1.3.3
   beta D-Galactose -> D-Galactose  (periplasm)
   Genes: UTI89_C0753

115. a-galactosidase (melibiose) (GALS3), EC 3.2.1.22
   H2O + Melibiose -> D-Galactose + D-Glucose  (cytosol)
   Genes: UTI89_C4713

116. galactokinase (GALKr), EC 2.7.1.6
   ATP + D-Galactose <-> ADP + alpha-D-Galactose 1-phosphate + H+  (cytosol)
   Genes: UTI89_C2317 or UTI89_C0754

117. glucarate dehydratase (GLCRD), EC 4.2.1.40
   D-Glucarate -> 5-Dehydro-4-deoxy-D-glucarate + H2O  (cytosol)
   Genes: UTI89_C3158 or UTI89_C3157

118. Galactitol-1-phosphate dehydrogenase (GLTPD), EC 1.1.1.251, 1.1.1.
   Galactitol 1-phosphate + NAD+ <-> H+ + NADH + D-Tagatose 6-phosphate  (cytosol)
   Genes: UTI89_C2364

119. Phosphofructokinase (PFK_2), EC 2.7.1.11, 2.7.1.144, 2.7.1.56
   ATP + D-Tagatose 6-phosphate -> ADP + H+ + D-Tagatose 1,6-biphosphate  (cytosol)
   Genes: UTI89_C4499

120. glucuronate isomerase (D-glucuronate) (GUI1), EC 5.3.1.12
   D-Glucuronate <-> D-Fructuronate  (cytosol)
   Genes: UTI89_C3530

121. Mannonate oxidoreductase (MANAO), EC 1.1.1.57
   D-Mannonate + NAD+ <-> D-Fructuronate + H+ + NADH  (cytosol)
   Genes: UTI89_C5019

122. Hydroxypyruvate reductase (NADH) (HPYRRx), EC 1.1.1.26, 1.1.1.29, 1.1.1.81
   H+ + Hydroxypyruvate + NADH -> (R)-Glycerate + NAD+  (cytosol)
   Genes: UTI89_C1154 or UTI89_C4093

123. Hydroxypyruvate reductase (NADPH) (HPYRRy), EC 1.1.1, 1.1.1.79, 1.1.1.81
   H+ + Hydroxypyruvate + NADPH -> (R)-Glycerate + NADP+  (cytosol)
   Genes: UTI89_C1154 or UTI89_C4093

124. Acetyl-CoA:hexanoate-CoA transferase (HXCT), EC 2.8.3.8
   Acetyl-CoA + Hexanoate (n-C6:0) -> Acetate + Hexanoyl-CoA (n-C6:0CoA)  (cytosol)
   Genes: UTI89_C2503 and UTI89_C2504

125. b-galactosidase (LACZ), EC 3.2.1.108, 3.2.1.23
   H2O + Lactose -> D-Galactose + D-Glucose  (cytosol)
   Genes: UTI89_C0371

126. b-galactosidase (LACZpp), EC 3.2.1.108, 3.2.1.23
   H2O + Lactose -> D-Galactose + D-Glucose  (periplasm)
   Genes: UTI89_C2406

127. Lyxose isomerase (LYXI), EC 5.3.1.-
   L-Lyxose -> L-Xylulose  (cytosol)
   Genes: UTI89_C4486

128. L-xylulokinase (XYLK2), EC 2.7.1.53
   ATP + L-Xylulose -> ADP + H+ + L-Xylulose 5-phosphate  (cytosol)
   Genes: UTI89_C0068 or UTI89_C4124

129. malate decarboxylating oxidoreductase (decarboxylating) (MALDDH), EC 1.1.1.83
   D-Malate + NAD+ -> CO2 + NADH + Pyruvate  (cytosol)
   Genes: UTI89_C1997

130. D-mannonate hydrolyase (MNNH), EC 4.2.1.8
   D-Mannonate -> 2-Dehydro-3-deoxy-D-gluconate + H2O  (cytosol)
   Genes: UTI89_C5018

131. 2-Oxobutanoate formate lyase (OBTFL), EC 2.3.1, 2.3.1.54
   2-Oxobutanoate + CoA -> Formate + Propanoyl-CoA  (cytosol)
   Genes: ((UTI89_C0973 and UTI89_C0974) and UTI89_C2901) or (UTI89_C0973 and UTI89_C0974) or (UTI89_C0973 and UTI89_C3549)

132. Formyl-CoA Transferase (FORCT), EC 2.8.3.16
   Formyl-CoA + Oxalate <-> Formate + Oxalyl-CoA  (cytosol)
   Genes: UTI89_C2706

133. Oxalyl-CoA decarboxylase (OXCDC), EC 4.1.1.8
   H+ + Oxalyl-CoA -> CO2 + Formyl-CoA  (cytosol)
   Genes: UTI89_C2705

134. Phosphoglycolate phosphatase (PGLYCP), EC 3.1.3.18
   2-Phosphoglycolate + H2O -> Glycolate + Phosphate  (cytosol)
   Genes: UTI89_C3883

135. Glycolate oxidase (GLYCTO2)
   Glycolate + Ubiquinone-8 -> Glyoxylate + Ubiquinol-8  (cytosol)
   Genes: UTI89_C3394 and glcF and glcE

136. Glycolate oxidase (GLYCTO3)
   Glycolate + Menaquinone 8 -> Glyoxylate + Menaquinol 8  (cytosol)
   Genes: UTI89_C3394 and glcF and glcE

137. Glycolate oxidase (GLYCTO4)
   2-Demethylmenaquinone 8 + Glycolate -> 2-Demethylmenaquinol 8 + Glyoxylate  (cytosol)
   Genes: UTI89_C3394 and glcF and glcE

138. Phytase (periplasm) (PHYTSpp)
   6 H2O + myo-Inositol hexakisphosphate -> myo-Inositol + 6 Phosphate  (periplasm)
   Genes: UTI89_C1049

139. phosphomannomutase (PMANM), EC 5.4.2.8
   D-Mannose 1-phosphate <-> D-Mannose 6-phosphate  (cytosol)
   Genes: UTI89_C2321

140. mannose 6-phosphate phosphatase (MN6PP)
   H2O + D-Mannose 6-phosphate -> D-Mannose + Phosphate  (cytosol)
   Genes: UTI89_C0825

141. hexokinase (D-mannose:ATP) (HEX4), EC 2.7.1.1, 2.7.1.7
   ATP + D-Mannose -> ADP + H+ + D-Mannose 6-phosphate  (cytosol)

142. phosphopentomutase 2 (deoxyribose) (PPM2), EC 5.4.2.7
   2-Deoxy-D-ribose 1-phosphate <-> 2-Deoxy-D-ribose 5-phosphate  (cytosol)
   Genes: UTI89_C5154

143. deoxyribose-phosphate aldolase (DRPA), EC 4.1.2.4
   2-Deoxy-D-ribose 5-phosphate -> Acetaldehyde + Glyceraldehyde 3-phosphate  (cytosol)
   Genes: UTI89_C5152

144. aldehyde dehydrogenase (acetaldehyde, NADP) (ALDD2y), EC 1.2.1.-, 1.2.1.4, 1.2.1.5
   Acetaldehyde + H2O + NADP+ -> Acetate + 2 H+ + NADPH  (cytosol)
   Genes: UTI89_C4129

145. ribose 1-phosphokinase (R1PK)
   ATP + alpha-D-Ribose 1-phosphate -> ADP + H+ + D-Ribose 1,5-bisphosphate  (cytosol)

146. ribose-1,5-bisphosphokinase (R15BPK), EC 2.7.4.23
   ATP + D-Ribose 1,5-bisphosphate -> ADP + 5-Phospho-alpha-D-ribose 1-diphosphate  (cytosol)
   Genes: UTI89_C4689

147. ribose 5-phosphate phosphatase (R5PPpp)
   H2O + alpha-D-Ribose 5-phosphate -> Phosphate + D-Ribose  (periplasm)
   Genes: UTI89_C4641

148. L-rhamnose isomerase (RMI), EC 5.3.1.14
   L-Rhamnose <-> L-Rhamnulose  (cytosol)
   Genes: UTI89_C4486

149. rhamnulokinase (RMK), EC 2.7.1.5
   ATP + L-Rhamnulose -> ADP + H+ + L-Rhamnulose 1-phosphate  (cytosol)
   Genes: UTI89_C4487

150. L(+)-tartrate dehydratase (TARTD), EC 4.2.1.32
   L-tartrate -> H2O + Oxaloacetate  (cytosol)
   Genes: UTI89_C3497 and UTI89_C3498

151. Taurine dioxygenase (TAUDO), EC 1.14.11.17
   2-Oxoglutarate + O2 + Taurine -> Aminoacetaldehyde + CO2 + H+ + Sulfite + Succinate  (cytosol)
   Genes: UTI89_C0387

152. alpha,alpha-trehalase (periplasm) (TREHpp), EC 3.2.1.28
   H2O + Trehalose -> 2 D-Glucose  (periplasm)
   Genes: UTI89_C1389

153. UDP-N-acetyl-D-galactosamine pyrophosphohydrolase (periplasm) (UACGALPpp), EC 3.6.1.45
   H2O + UDP-N-acetyl-D-galactosamine -> N-Acetyl-D-galactosamine 1-phosphate + 2 H+ + UMP  (periplasm)
   Genes: UTI89_C0508

154. N-acetyl-D-galactosamine 1-phosphatase (periplasm) (ACGAL1PPpp), EC 3.1.3.10
   N-Acetyl-D-galactosamine 1-phosphate + H2O -> N-Acetyl-D-galactosamine + Phosphate  (periplasm)

155. UDP-N-acetyl-D-glucosamine pyrophosphohydrolase (periplasm) (UACGAMPpp), EC 3.6.1.45
   H2O + UDP-N-acetyl-D-glucosamine -> N-Acetyl-D-glucosamine 1-phosphate + 2 H+ + UMP  (periplasm)
   Genes: UTI89_C0508

156. N-acetyl-D-glucosamine 1-phosphatase (periplasm) (ACGAM1PPpp), EC 3.1.3.10
   N-Acetyl-D-glucosamine 1-phosphate + H2O -> N-Acetyl-D-glucosamine + Phosphate  (periplasm)

157. UDPgalactose pyrophosphohydrolase (UDPGALPpp), EC 3.6.1.45
   H2O + UDPgalactose -> alpha-D-Galactose 1-phosphate + 2 H+ + UMP  (periplasm)
   Genes: UTI89_C0508

158. D-galactose 1-phosphatase (GAL1PPpp), EC 3.1.3.94
   alpha-D-Galactose 1-phosphate + H2O -> D-Galactose + Phosphate  (periplasm)
   Genes: UTI89_C1065

159. UDPglucose pyrophosphohydrolase (UDPGPpp), EC 3.6.1.45, 3.6.1.8, 3.6.1.9
   H2O + UDPglucose -> D-Glucose 1-phosphate + 2 H+ + UMP  (periplasm)
   Genes: UTI89_C0508

160. UDP-D-glucuronate pyrophosphohydrolase (periplasm) (UGLCURPpp)
   H2O + UDP-D-glucuronate -> D-Glucuronate 1-phosphate + 2 H+ + UMP  (periplasm)
   Genes: UTI89_C0508

161. Glucuronate 1-phosphate phosphatase (periplasm) (GUR1PPpp)
   D-Glucuronate 1-phosphate + H2O -> D-Glucuronate + Phosphate  (periplasm)

162. Uridine hydrolase (URIH), EC 3.2.2.3
   H2O + Uridine -> D-Ribose + Uracil  (cytosol)
   Genes: UTI89_C2436 or UTI89_C0647 or UTI89_C0032

163. xylose isomerase (XYLI1), EC 5.3.1.5
   D-Xylose <-> D-Xylulose  (cytosol)
   Genes: UTI89_C4106

164. xylulokinase (XYLK), EC 2.7.1.17
   ATP + D-Xylulose -> ADP + H+ + D-Xylulose 5-phosphate  (cytosol)
   Genes: UTI89_C0068 or UTI89_C4105

165. D Tagatose 1 phosphate kinase (TAG1PK)
   ATP + D-Tagatose-1-phosphate -> ADP + H+ + D-Tagatose 1,6-biphosphate  (cytosol)
   Genes: UTI89_C1916

166. chitobiose-6-phosphate hydrolase (CHITPH)
   chitobiose-6-phosphate + H2O -> N-Acetyl-D-glucosamine 6-phosphate + N-Acetyl-D-glucosamine  (cytosol)
   Genes: UTI89_C1927 Closed in the default model.

167. Salicin hydrolase (SALCNH), EC 3.2.1.21
   H2O + Salicin -> 2 Hydroxymethyl phenol + D-Glucose  (cytosol)
   Genes: UTI89_C1752

168. cellobiose hydrolase (CLB6PH), EC 3.2.1.86
   Cellobiose 6 phosphate -> D-Glucose 6-phosphate + D-Glucose  (cytosol)
   Genes: UTI89_C1752

169. cellobiose hydrolase (CLBH), EC 3.2.1.21, 3.2.1.74
   Cellobiose -> 2 D-Glucose  (cytosol)
   Genes: UTI89_C1752

170. L-fucose isomerase (ARABDI), EC 5.3.1.3
   D-Arabinose <-> D-Ribulose  (cytosol)
   Genes: UTI89_C3174

171. Galactosamine-6-phosphate isomerase (ACGAL6PI)
   N Acetyl D galactosamine 6 phosphate -> D-Tagatose 6-phosphate  (cytosol)
   Genes: UTI89_C3572

172. 2,3-dehydroadipyl-CoA hydratase (DHACOAH), EC 4.2.1.17
   2,3-dehydroadipyl-CoA + H2O -> (3S)-3-Hydroxyadipyl-CoA  (cytosol)
   Genes: UTI89_C4431 or UTI89_C2625

Genes: UTI89_C4093, UTI89_C4124, UTI89_C4873, UTI89_C3633, UTI89_C3070, UTI89_C2128, UTI89_C4113, UTI89_C3287, UTI89_C2503, UTI89_C2504, UTI89_C4659, UTI89_C2760, UTI89_C3655, UTI89_C0032, UTI89_C0671, UTI89_C0376, UTI89_C4129, UTI89_C4680, UTI89_C4685, UTI89_C0544, UTI89_C4681, UTI89_C3529, UTI89_C3917, UTI89_C3653, UTI89_C3652, UTI89_C0067, UTI89_C4792, UTI89_C2436, UTI89_C0647, UTI89_C3256, UTI89_C1927, UTI89_C4245, UTI89_C4058, UTI89_C4244, UTI89_C1393, UTI89_C1392, UTI89_C1391, UTI89_C2749, UTI89_C2750, UTI89_C0578, UTI89_C0226, UTI89_C3432, UTI89_C4117, UTI89_C5152, UTI89_C1800, UTI89_C0825, UTI89_C3174, UTI89_C3175, UTI89_C3104, UTI89_C3171, UTI89_C2706, UTI89_C2443, UTI89_C2855, UTI89_C4641, UTI89_C4149, UTI89_C0672, UTI89_C1065, UTI89_C3559, UTI89_C5064, UTI89_C4243, UTI89_C2317, UTI89_C0754, UTI89_C0753, UTI89_C4713, UTI89_C0486, UTI89_C3557, UTI89_C3158, UTI89_C3157, UTI89_C2364, UTI89_C4536, UTI89_C3394, glcF, glcE, UTI89_C4510, UTI89_C4875, UTI89_C3945, UTI89_C3530, UTI89_C0415, UTI89_C0537, UTI89_C1154, UTI89_C4874, UTI89_C4796, UTI89_C4125, UTI89_C0371, UTI89_C2406, UTI89_C1637, UTI89_C3170, UTI89_C4486, UTI89_C4138, UTI89_C1997, UTI89_C1801, UTI89_C5019, UTI89_C0365, UTI89_C0363, UTI89_C0364, UTI89_C0131, UTI89_C0425, UTI89_C3918, UTI89_C3303, UTI89_C5018, UTI89_C0973, UTI89_C0974, UTI89_C2901, UTI89_C3549, UTI89_C2705, UTI89_C4499, UTI89_C3883, UTI89_C3052, UTI89_C0693, UTI89_C1049, UTI89_C2321, UTI89_C3550, UTI89_C3878, UTI89_C5154, UTI89_C2581, UTI89_C4689, UTI89_C4307, UTI89_C0068, UTI89_C4798, UTI89_C4127, UTI89_C0066, UTI89_C4487, UTI89_C4485, UTI89_C3067, UTI89_C1740, UTI89_C3497, UTI89_C3498, UTI89_C0387, UTI89_C3561, UTI89_C3568, UTI89_C2368, UTI89_C2369, UTI89_C4843, UTI89_C2098, UTI89_C2097, UTI89_C4051, UTI89_C1389, UTI89_C0538, UTI89_C3556, UTI89_C0508, UTI89_C0756, UTI89_C0755, UTI89_C0545, UTI89_C4797, UTI89_C4106, UTI89_C4105, UTI89_C1916, UTI89_C1752, UTI89_C3572, UTI89_C4431, UTI89_C2625